One subsystem of AGORA2 Enterococcus faecalis UAA948, a genome-scale metabolic model of Enterococcus faecalis UAA948, version 2.01: 12 reactions and 6 genes.

- Glyceraldehyde 3-phosphate + H+ + Pyruvate → CO2 + 1-deoxy-D-xylulose 5-phosphate in the cytosol. 1-deoxy-D-xylulose 5-phosphate synthase (EC 4.1.3.37), no gene assigned. MetaNetX MNXR55306.
- 1-deoxy-D-xylulose 5-phosphate + H+ + NADPH → 2-C-methyl-D-erythritol 4-phosphate + NADP+ in the cytosol. 1-deoxy-D-xylulose reductoisomerase (EC 1.1.1.267), no gene assigned.
- 2-C-methyl-D-erythritol 4-phosphate + CTP + H+ → 4-(cytidine 5-diphospho)-2-C-methyl-D-erythritol + Diphosphate in the cytosol. 2-C-methyl-D-erythritol 4-phosphate cytidylyltransferase (EC 2.7.7.60), encoded by U9G_RS13950. MetaNetX MNXR69431.
- 4-(cytidine 5-diphospho)-2-C-methyl-D-erythritol + ATP → 2-phospho-4-(cytidine 5-diphospho)-2-C-methyl-D-erythritol + ADP + H+ in the cytosol. 4-(cytidine 5-diphospho)-2-C-methyl-D-erythritol kinase (EC 2.7.1.148), encoded by U9G_RS04465. MetaNetX MNXR1102.
- 2-phospho-4-(cytidine 5-diphospho)-2-C-methyl-D-erythritol → 2-C-methyl-D-erythritol 2,4-cyclodiphosphate + CMP in the cytosol. 2-C-methyl-D-erythritol 2,4-cyclodiphosphate synthase (EC 4.6.1.12), encoded by U9G_RS04420. MetaNetX MNXR3474.
- 2-C-methyl-D-erythritol 2,4-cyclodiphosphate + NADH → 1-hydroxy-2-methyl-2-(E)-butenyl 4-diphosphate + H2O + NAD+ in the cytosol. 2C-methyl-D-erythritol 2,4 cyclodiphosphate dehydratase (EC 1.17.7.1), no gene assigned. MetaNetX MNXR55700.
- 1-hydroxy-2-methyl-2-(E)-butenyl 4-diphosphate + H+ + NADH → Dimethylallyl diphosphate + H2O + NAD+ in the cytosol. 1-hydroxy-2-methyl-2-(E)-butenyl 4-diphosphate reductase (dmpp) (EC 1.17.1.2), no gene assigned. MetaNetX MNXR68731.
- 2-trans,6-trans,10-trans-geranylgeranyl diphosphate(3-) + Isopentenyl diphosphate → all-trans-Pentaprenyl diphosphate + Diphosphate in the cytosol. geranylgeranyltranstransferase (EC 2.5.1.81), encoded by (U9G_RS19315 or U9G_RS13680) or U9G_RS19310. MetaNetX MNXR71442.
- Isopentenyl diphosphate + all-trans-Pentaprenyl diphosphate → all-trans-Hexaprenyl diphosphate + Diphosphate in the cytosol. trans-pentaprenyltranstransferase (EC 2.5.1.90), encoded by (U9G_RS19315 or U9G_RS13680) or U9G_RS19310. MetaNetX MNXR74519.
- all-trans-Hexaprenyl diphosphate + Isopentenyl diphosphate → all-trans-Heptaprenyl diphosphate + Diphosphate in the cytosol. trans-hexaprenyltranstransferase (EC 2.5.1.30), encoded by U9G_RS19310 and (U9G_RS19315 or U9G_RS13680). MetaNetX MNXR69238.
- all-trans-Heptaprenyl diphosphate + Isopentenyl diphosphate → all-trans-Octaprenyl diphosphate + Diphosphate in the cytosol. all-trans-Heptaprenyltransferase (EC 2.5.1.90), no gene assigned. MetaNetX MNXR74518.
- Farnesyl diphosphate + 4 Isopentenyl diphosphate → all-trans-Heptaprenyl diphosphate + 4 Diphosphate in the cytosol. prenyl transferase (EC 2.5.1.30), no gene assigned.

Genes: U9G_RS04465, U9G_RS19315, U9G_RS13680, U9G_RS19310, U9G_RS04420, U9G_RS13950

Subsystem: Terpenoid backbone biosynthesis